One subsystem of Escherichia_albertii_Metacyc (JunGeng/Microbiota-D3), a genome-scale metabolic model of Escherichia albertii: 7 reactions and 9 genes.

1. acetyl-CoA C-acetyltransferase;acetoacetyl-CoA thiolase;acetyl-CoA acetyltransferase;acetoacetyl-CoA beta-ketothiolase, EC 2.3.1.9
   2 acetyl-CoA <-> acetoacetyl-CoA + CoA  (system)
   Genes: PS053_RS09440 or WP_059238351.1

2. malonic semialdehyde reductase;malonate semialdehyde reductase;3-hydroxypropionate:NADP+ oxidoreductase, EC 1.1.1.298
   3-oxopropanoate + NADPH + H+ -> 3-hydroxypropanoate + NADP+  (system)
   Genes: WP_044708229.1

3. 3-hydroxypropionyl-CoA dehydratase;D-specific acryloyl-CoA hydratase, EC 4.2.1.116
   3-hydroxypropanoyl-CoA <-> acryloyl-CoA + H2O  (system)
   Genes: PS053_RS17210

4. acrylyl-CoA reductase, EC 1.3.1.84
   acryloyl-CoA + NADPH + H+ -> NADP+ + propanoyl-CoA  (system)
   Genes: WP_059218191.1

5. methylmalonyl-CoA mutase, EC 5.4.99.2
   (R)-methylmalonyl-CoA <-> succinyl-CoA  (system)
   Genes: WP_113623141.1

6. acetyl-CoA carboxyltransferase;acetyl-CoA carboxylase;acetyl-CoA carboxytransferase;acetyl/propionyl-coa carboxylase alpha chain;Biotin carboxylase;acetyl CoA carboxytransferase, EC 2.1.3.15
   acetyl-CoA + a [BCCP dimer]-N6-carboxybiotinyl-L-lysine -> malonyl-CoA + a [BCCP dimer]-N6-biotinyl-L-lysine  (system)
   Genes: accA or WP_113623238.1

7. biotin carboxylase;Biotin carboxylase, EC 6.3.4.14
   ATP + hydrogencarbonate + a [BCCP dimer]-N6-biotinyl-L-lysine -> ADP + H+ + phosphate + a [BCCP dimer]-N6-carboxybiotinyl-L-lysine  (system)
   Genes: accC

Subsystem: 3-hydroxypropanoate/4-hydroxybutanate cycle